One subsystem of SRR9220573.asm1 (Gibbons-Lab/2021_microbiome_course_data), a genome-scale metabolic model of an organism or community that the file does not name: 11 reactions and 15 genes.
The model file names no subsystems; reactions are grouped by the subsystem or pathway that their identifiers have in BiGG, VMH, KEGG or MetaCyc, so a group may be only a fragment of its pathway.

1. 4 hydroxybenzoate NADPHoxygen oxidoreductase  3 hydroxylating, EC 1.14.13.2, 1.14.13.33
   4-Hydroxybenzoate + H+ + NADPH + O2 -> 3,4-Dihydroxybenzoate + H2O + NADP+  (cytosol)
   Genes: k141_16_116
   Rhea 19477, 19478; KEGG R01298; MetaNetX MNXR95009

2. Protocatechuate 3 4 dioxygenase, EC 1.13.11.3
   3,4-Dihydroxybenzoate + O2 -> Cis,cis-Butadiene-1,2,4-tricarboxylate + 2 H+  (cytosol)
   Genes: k141_20_57 and k141_20_58
   Rhea 10084, 10085; KEGG R01631; MetaNetX MNXR102399

3. 3 carboxy cis cis muconate cycloisomerase, EC 5.5.1.2
   Cis,cis-Butadiene-1,2,4-tricarboxylate + H+ -> 4-Carboxymuconolactone  (cytosol)
   Genes: k141_20_102
   Rhea 23656, 23657; KEGG R03307; MetaNetX MNXR101765

4. 4-CARBOXYMUCONOLACTONE-DECARBOXYLASE-RXN, EC 4.1.1.44
   4-Carboxymuconolactone + H+ -> 5-Oxo-4,5-dihydrofuran-2-acetate + CO2  (cytosol)
   Genes: k141_20_100
   KEGG R03470; MetaNetX MNXR94999

5. Mucolactone isomerase, EC 5.3.3.4
   Mucolactone <-> 5-Oxo-4,5-dihydrofuran-2-acetate  (cytosol)
   Genes: k141_13_79
   Rhea 31123, 31124; KEGG R04260; MetaNetX MNXR101766

6. 3-oxoadipate enol-lactone hydrolase, EC 3.1.1.24
   5-Oxo-4,5-dihydrofuran-2-acetate + H2O -> 3-Oxoadipate + H+  (cytosol)
   Genes: k141_20_101
   Rhea 10184, 10185; KEGG R02991; MetaNetX MNXR102247

7. 3-oxoadipate CoA-transferase, EC 2.8.3.6
   3-Oxoadipate + Succinyl-CoA -> 3-Oxoadipyl-CoA + Succinate  (cytosol)
   Genes: k141_20_104 and k141_20_105
   Rhea 12048, 12049; KEGG R02990; MetaNetX MNXR94940

8. Benzoate 1,2-dioxygenase, EC 1.14.12.10
   Benzoate + H+ + NADH + O2 -> Cis-1,2-Dihydroxycyclohexa-3,5-diene-1-carboxylate + NAD+  (cytosol)
   Genes: k141_13_75 and k141_13_76 and k141_13_77
   Rhea 12633, 12634; KEGG R05621; MetaNetX MNXR96359

9. 1,2-dihydrodihydroxybenzoate dehydrogenase, EC 1.3.1.25
   Cis-1,2-Dihydroxycyclohexa-3,5-diene-1-carboxylate + NAD+ -> Catechol + CO2 + NADH  (cytosol)
   Genes: k141_13_74
   Rhea 11560, 11561; KEGG R00813; MetaNetX MNXR96366

10. Catechol 1,2-dioxygenase;, EC 1.13.11.1
   Catechol + O2 -> Cis,cis-Muconate + 2 H+  (cytosol)
   Genes: k141_13_78
   Rhea 23852, 23853; KEGG R00817; MetaNetX MNXR96458

11. Muconate cycloisomerase, EC 5.5.1.1
   Cis,cis-Muconate + H+ <-> Mucolactone  (cytosol)
   Genes: k141_13_80
   Rhea 10640, 10641; KEGG R03959; MetaNetX MNXR101764

Genes: k141_20_104, k141_20_105, k141_20_100, k141_16_116, k141_13_75, k141_13_76, k141_13_77, k141_13_74, k141_13_78, k141_13_80, k141_20_102, k141_13_79, k141_20_101, k141_20_57, k141_20_58

Subsystem: Aromatic Compounds Degradation, B Ketoadipate pathway